Cardiolipin Biosynthesis CL(a-13:0/a-17:0/18:2(9Z,11Z)/i-15:0)[rac] (SMP0366070, PW371926)

Organism: Homo sapiens
Category: Metabolite Pathway / Metabolic

Description
Cardiolipin (CL) is an important component of the inner mitochondrial membrane where it constitutes about 20% of the total lipid composition. It is essential for the optimal function of numerous enzymes that are involved in mitochondrial energy metabolism (Wikipedia). Cardiolipin biosynthesis occurs mainly in the mitochondria, but there also exists an alternative synthesis route for CDP-diacylglycerol that takes place in the endoplasmic reticulum. This second route may supplement this pathway. All membrane-localized enzymes are coloured dark green in the image. First, dihydroxyacetone phosphate (or glycerone phosphate) from glycolysis is used by the cytosolic enzyme glycerol-3-phosphate dehydrogenase [NAD(+)] to synthesize sn-glycerol 3-phosphate. Second, the mitochondrial outer membrane enzyme glycerol-3-phosphate acyltransferase esterifies an acyl-group to the sn-1 position of sn-glycerol 3-phosphate to form 1-acyl-sn-glycerol 3-phosphate (lysophosphatidic acid or LPA). Third, the enzyme 1-acyl-sn-glycerol-3-phosphate acyltransferase converts LPA into phosphatidic acid (PA or 1,2-diacyl-sn-glycerol 3-phosphate) by esterifying an acyl-group to the sn-2 position of the glycerol backbone. PA is then transferred to the inner mitochondrial membrane to continue cardiolipin synthesis. Fourth, magnesium-dependent phosphatidate cytidylyltransferase catalyzes the conversion of PA into CDP-diacylglycerol. Fifth, CDP-diacylglycerol--glycerol-3-phosphate 3-phosphatidyltransferase synthesizes phosphatidylglycerophosphate (PGP). Sixth, phosphatidylglycerophosphatase and protein-tyrosine phosphatase dephosphorylates PGP to form phosphatidylglycerol (PG). Last, cardiolipin synthase catalyzes the synthesis of cardiolipin by transferring a phosphatidyl group from a second CDP-diacylglycerol to PG. It requires a divalent metal cation cofactor.

Proteins
Glycerol-3-phosphate dehydrogenase [NAD(+)], cytoplasmic (GPD1, P21695); 1-Acyl-sn-glycerol-3-phosphate acyltransferase epsilon (AGPAT5, Q9NUQ2); Phosphatidate cytidylyltransferase 2 (CDS2, O95674); CDP-diacylglycerol--glycerol-3-phosphate 3-phosphatidyltransferase, mitochondrial (PGS1, Q32NB8); Phosphatidylglycerophosphatase and protein-tyrosine phosphatase 1 (PTPMT1, Q8WUK0); Cardiolipin synthase (CRLS1, Q9UJA2); Glycerol-3-phosphate acyltransferase

Genes in the diagram
GPAM

Metabolites
Anteisoheptadecanoyl-CoA; Anteisotridecanoyl-CoA; CDP-DG(18:2(9Z,11Z)/i-15:0); CDP-DG(a-13:0/a-17:0); Coenzyme A; Cytidine monophosphate; Cytidine triphosphate; Dihydroxyacetone phosphate; Glycerol 3-phosphate; Hydrogen Ion; LysoPA(a-13:0/0:0); NAD; NADH; PA(a-13:0/a-17:0); PG(16:0/16:0); PGP(a-13:0/a-17:0); Phosphate; Pyrophosphate; Water

Reactions among these elements
1. Dihydroxyacetone phosphate + NADH => Glycerol 3-phosphate + NAD; catalyst: Glycerol-3-phosphate dehydrogenase [NAD(+)], cytoplasmic (GPD1)
2. Anteisotridecanoyl-CoA + Glycerol 3-phosphate => Coenzyme A + LysoPA(a-13:0/0:0); catalyst: Glycerol-3-phosphate acyltransferase (GPAM)
3. LysoPA(a-13:0/0:0) + Anteisoheptadecanoyl-CoA => PA(a-13:0/a-17:0) + Coenzyme A; catalyst: 1-Acyl-sn-glycerol-3-phosphate acyltransferase epsilon (AGPAT5)
4. Cytidine triphosphate + PA(a-13:0/a-17:0) => Pyrophosphate + CDP-DG(a-13:0/a-17:0); catalyst: Phosphatidate cytidylyltransferase 2 (CDS2)
5. CDP-DG(a-13:0/a-17:0) + Glycerol 3-phosphate => PGP(a-13:0/a-17:0) + Cytidine monophosphate; catalyst: CDP-diacylglycerol--glycerol-3-phosphate 3-phosphatidyltransferase, mitochondrial (PGS1)

References
PMID 16678169, PMID 21173190, PMID 22409430, PMID 18238778, PMID 16460752, PMID 24549054, PMID 7772607, PMID 14702039, PMID 17974005